One subsystem of filtered-Reactions.tbl (DriesClose/Validation-PaRMMoSaHN), a genome-scale metabolic model of an organism or community that the file does not name: 6 reactions and 4 genes.

1. Trimethylaminoacetate:L-homosysteine S-methyltransferase, EC 2.1.1.5
   Homocysteine + BET => L-Methionine + Dimethylglycine  (cytosol)
   Genes: OCPOBL_22875

2. L-serine ammonia-lyase, EC 4.3.1.17, 4.2.1.13
   L-Serine => Pyruvate + NH3  (cytosol)
   Genes: OCPOBL_05135

3. L-Serine hydro-lyase (deaminating), EC 4.3.1.17, 4.2.1.13
   L-Serine <=> H2O + Dehydroalanine  (cytosol)
   Genes: OCPOBL_05135

4. 2-Aminoacrylate aminohydrolase, EC 4.3.1.17, 4.2.1.13
   H2O + Dehydroalanine => Pyruvate + NH3  (cytosol)
   Genes: OCPOBL_05135

5. 5,10-Methylenetetrahydrofolate:glycine hydroxymethyltransferase, EC 2.1.2.1
   H2O + Glycine + 5-10-Methylenetetrahydrofolate <=> L-Serine + Tetrahydrofolate  (cytosol)
   Genes: OCPOBL_23760 or OCPOBL_26930

6. 5,10-methylenetetrahydromethanopterin:glycine hydroxymethyltransferase, EC 2.1.2.1
   L-Serine + H4MPT => H2O + Glycine + 5,10-Methylenetetrahydromethanopterin  (cytosol)
   Genes: OCPOBL_23760 or OCPOBL_26930 Closed in the default model.

Subsystem: glycine betaine degradation I